One subsystem of EMBL GEMs Paenibacillus daejeonensis DSM 15491, a genome-scale metabolic model of Paenibacillus daejeonensis DSM 15491: 9 reactions and 8 genes.
The model file names no subsystems; reactions are grouped by the subsystem or pathway that their identifiers have in BiGG, VMH, KEGG or MetaCyc, so a group may be only a fragment of its pathway.

reaction | equation | compartment | EC | gene rule | PMID
3  nucleotidase  3  AMP | H2O + 3'-AMP -> Adenosine + Phosphate | cytosol | 3.1.3.6 | WP_020617909.1 | -
NAD kinase  GTP | GTP + Nicotinamide adenine dinucleotide -> GDP + H+ + Nicotinamide adenine dinucleotide phosphate | cytosol | 2.7.1.23 | WP_020617733.1 | -
NAD kinase  dATP | DATP + Nicotinamide adenine dinucleotide -> DADP + H+ + Nicotinamide adenine dinucleotide phosphate | cytosol | 2.7.1.23 | WP_020617733.1 | -
NAD kinase  dGTP | DGTP + Nicotinamide adenine dinucleotide -> DGDP + H+ + Nicotinamide adenine dinucleotide phosphate | cytosol | 2.7.1.23 | WP_020617733.1 | -
NAD kinase  dCTP | DCTP + Nicotinamide adenine dinucleotide -> DCDP + H+ + Nicotinamide adenine dinucleotide phosphate | cytosol | 2.7.1.23 | WP_020617733.1 | -
NAD kinase  dTTP | DTTP + Nicotinamide adenine dinucleotide -> DTDP + H+ + Nicotinamide adenine dinucleotide phosphate | cytosol | 2.7.1.23 | WP_020617733.1 | -
Phosphoribosylformylglycinamidine synthase | ATP + N2-Formyl-N1-(5-phospho-D-ribosyl)glycinamide + L-Glutamine + H2O -> ADP + 2-(Formamido)-N1-(5-phospho-D-ribosyl)acetamidine + L-Glutamate + 2 H+ + Phosphate | cytosol | 6.3.5.3 | WP_020619104.1 and WP_020619105.1 and WP_020619106.1 | -
Phosphoribosylaminoimidazole synthetase | ATP + 2-(Formamido)-N1-(5-phospho-D-ribosyl)acetamidine -> ADP + 5-amino-1-(5-phospho-D-ribosyl)imidazole + H+ + Phosphate | cytosol | 6.3.3.1 | WP_020619102.1 | -
Uricase | 2 H2O + O2 + Urate -> Allantoin + CO2 + Hydrogen peroxide | cytosol | 1.7.3.3 | WP_020614913.1 or WP_020614914.1 | -

Subsystem: Nucleotides and nucleic acids